Pathway: Microbial metabolism in diverse environments - Pseudomonas aeruginosa LESB58 (part 1 of 3)
KEGG pathway pag01120
Organism: Pseudomonas aeruginosa LESB58 (Prokaryotes > Bacteria > other Gammaproteobacteria > Pseudomonas)
Projected from a reference pathway through KEGG orthologs, so not all of it need apply to this organism.
Class: Pathway map

[Benzoate degradation, benzoate => catechol / methylbenzoate => methylcatechol (module M00551, complete in this genome)]
1. Benzoate <=> (1R,6S)-1,6-Dihydroxycyclohexa-2,4-diene-1-carboxylate. Benzoate + NADH + H+ + Oxygen <=> (1R,6S)-1,6-Dihydroxycyclohexa-2,4-diene-1-carboxylate + NAD+ (R05621, EC 1.14.12.10). Catalysed by benzoate/toluate 1,2-dioxygenase subunit alpha: xylX (PLES_27771); benzoate/toluate 1,2-dioxygenase subunit beta: xylY (PLES_27781); benzoate/toluate 1,2-dioxygenase reductase component: xylZ (PLES_27791).
2. (1R,6S)-1,6-Dihydroxycyclohexa-2,4-diene-1-carboxylate <=> Catechol. (1R,6S)-1,6-Dihydroxycyclohexa-2,4-diene-1-carboxylate + NAD+ <=> Catechol + NADH + CO2 + H+ (R00813, EC 1.3.1.25). Catalysed by dihydroxycyclohexadiene carboxylate dehydrogenase: xylL (PLES_27801).
3. New starting compound: Toluate <=> cis-1,2-Dihydroxy-4-methylcyclohexa-3,5-diene-1-carboxylate. Toluate + Oxygen + NADH + H+ <=> cis-1,2-Dihydroxy-4-methylcyclohexa-3,5-diene-1-carboxylate + NAD+ (R05290, EC 1.14.12.-). Catalysed by benzoate/toluate 1,2-dioxygenase subunit alpha: xylX; benzoate/toluate 1,2-dioxygenase subunit beta: xylY; benzoate/toluate 1,2-dioxygenase reductase component: xylZ.
4. cis-1,2-Dihydroxy-4-methylcyclohexa-3,5-diene-1-carboxylate <=> 4-Methylcatechol. cis-1,2-Dihydroxy-4-methylcyclohexa-3,5-diene-1-carboxylate + NAD+ <=> 4-Methylcatechol + CO2 + NADH + H+ (R05292, EC 1.3.1.67). Catalysed by dihydroxycyclohexadiene carboxylate dehydrogenase: xylL.
5. New starting compound: o-Toluate <=> 1,2-Dihydroxy-6-methylcyclohexa-3,5-dienecarboxylate. o-Toluate + Oxygen + NADH + H+ <=> 1,2-Dihydroxy-6-methylcyclohexa-3,5-dienecarboxylate + NAD+ (R05428, EC 1.14.12.-). Catalysed by benzoate/toluate 1,2-dioxygenase subunit alpha: xylX; benzoate/toluate 1,2-dioxygenase subunit beta: xylY; benzoate/toluate 1,2-dioxygenase reductase component: xylZ.
6. 1,2-Dihydroxy-6-methylcyclohexa-3,5-dienecarboxylate <=> 2,3-Dihydroxytoluene. 1,2-Dihydroxy-6-methylcyclohexa-3,5-dienecarboxylate + NAD+ <=> 2,3-Dihydroxytoluene + NADH + CO2 + H+ (R05314, EC 1.3.1.68). Catalysed by dihydroxycyclohexadiene carboxylate dehydrogenase: xylL.
7. New starting compound: m-Methylbenzoate <=> 1,6-Dihydroxy-5-methylcyclohexa-2,4-dienecarboxylate. m-Methylbenzoate + NADH + Oxygen + H+ <=> 1,6-Dihydroxy-5-methylcyclohexa-2,4-dienecarboxylate + NAD+ (R05665, EC 1.14.12.-). Catalysed by benzoate/toluate 1,2-dioxygenase subunit alpha: xylX; benzoate/toluate 1,2-dioxygenase subunit beta: xylY; benzoate/toluate 1,2-dioxygenase reductase component: xylZ.
8. 1,6-Dihydroxy-5-methylcyclohexa-2,4-dienecarboxylate <=> 2,3-Dihydroxytoluene. 1,6-Dihydroxy-5-methylcyclohexa-2,4-dienecarboxylate + NAD+ <=> 2,3-Dihydroxytoluene + CO2 + NADH + H+ (R05309, EC 1.3.1.-). Catalysed by dihydroxycyclohexadiene carboxylate dehydrogenase: xylL.

[Methylcitrate cycle (module M00982, complete in this genome)]
1. Oxaloacetate + Propanoyl-CoA <=> 2-Methylcitrate. 2-Methylcitrate + CoA <=> Propanoyl-CoA + Oxaloacetate + H2O (R00931, EC 2.3.3.5). Catalysed by 2-methylcitrate synthase: prpC (PLES_45471).
2. 2-Methylcitrate <=> 2-Methyl-trans-aconitate. 2-Methylcitrate <=> 2-Methyl-trans-aconitate + H2O (R11263, EC 4.2.1.117). Catalysed by 2-methylcitrate dehydratase (2-methyl-trans-aconitate forming): PLES_45481.
3. 2-Methyl-trans-aconitate <=> (Z)-But-2-ene-1,2,3-tricarboxylate (R11264, EC 5.3.3.-). Catalysed by 2-methylaconitate isomerase: PLES_45491.
Alternative to steps 2-3: 2-Methylcitrate <=> (Z)-But-2-ene-1,2,3-tricarboxylate. 2-Methylcitrate <=> (Z)-But-2-ene-1,2,3-tricarboxylate + H2O (R04424, EC 4.2.1.79). Catalysed by 2-methylcitrate dehydratase: prpD (PLES_45501).
4. (Z)-But-2-ene-1,2,3-tricarboxylate <=> (2S,3R)-3-Hydroxybutane-1,2,3-tricarboxylate. (2S,3R)-3-Hydroxybutane-1,2,3-tricarboxylate <=> (Z)-But-2-ene-1,2,3-tricarboxylate + H2O (R04425, EC 4.2.1.99). Catalysed by aconitate hydratase 2 / 2-methylisocitrate dehydratase: acnB (PLES_35421); aconitate hydratase A / 2-methylisocitrate dehydratase: acnA (PLES_37671).
5. (2S,3R)-3-Hydroxybutane-1,2,3-tricarboxylate <=> Succinate. (2S,3R)-3-Hydroxybutane-1,2,3-tricarboxylate <=> Pyruvate + Succinate (R00409, EC 4.1.3.30). Catalysed by isocitrate/methylisocitrate lyase: aceA (PLES_24711); methylisocitrate lyase: prpB (PLES_45461).
6. Succinate <=> Fumarate. Quinone + Succinate <=> Hydroquinone + Fumarate (R02164, EC 1.3.5.1). Catalysed by succinate dehydrogenase flavoprotein subunit: sdhA (PLES_37441); succinate dehydrogenase iron-sulfur subunit: sdhB (PLES_37431); succinate dehydrogenase cytochrome b subunit: sdhC (PLES_37461); succinate dehydrogenase membrane anchor subunit: sdhD (PLES_37451).
7. Fumarate <=> (S)-Malate. (S)-Malate <=> Fumarate + H2O (R01082, EC 4.2.1.2). Catalysed by fumarate hydratase, class I: PLES_47111; fumarate hydratase, class II: fumC2 (PLES_44641), fumC1 (PLES_48491).
8. (S)-Malate <=> Oxaloacetate. (S)-Malate + Quinone <=> Oxaloacetate + Hydroquinone (R00361, EC 1.1.5.4). Catalysed by malate dehydrogenase (quinone): mqoA (PLES_16081), mqoB (PLES_50261).

[Pentose phosphate pathway, non-oxidative phase, fructose-6P => ribose-5P (module M00007, complete in this genome)]
1. D-Fructose 6-phosphate + D-Glyceraldehyde 3-phosphate <=> D-Erythrose 4-phosphate + D-Xylulose 5-phosphate (R01067, EC 2.2.1.1). Catalysed by transketolase: tktA (PLES_05461).
2. D-Erythrose 4-phosphate + D-Fructose 6-phosphate <=> Sedoheptulose 7-phosphate + D-Glyceraldehyde 3-phosphate. Sedoheptulose 7-phosphate + D-Glyceraldehyde 3-phosphate <=> D-Erythrose 4-phosphate + D-Fructose 6-phosphate (R08575, EC 2.2.1.2). Catalysed by transaldolase: tal (PLES_22761).
3. Sedoheptulose 7-phosphate + D-Glyceraldehyde 3-phosphate <=> D-Ribose 5-phosphate + D-Xylulose 5-phosphate (R01641, EC 2.2.1.1). Catalysed by transketolase: tktA.
4. D-Xylulose 5-phosphate <=> D-Ribulose 5-phosphate. D-Ribulose 5-phosphate <=> D-Xylulose 5-phosphate (R01529, EC 5.1.3.1). Catalysed by ribulose-phosphate 3-epimerase: rpe (PLES_06041).
5. D-Ribulose 5-phosphate <=> D-Ribose 5-phosphate. D-Ribose 5-phosphate <=> D-Ribulose 5-phosphate (R01056, EC 5.3.1.6). Catalysed by ribose 5-phosphate isomerase A: rpiA (PLES_03271).

[Denitrification, nitrate => nitrogen (module M00529, complete in this genome)]
1. Nitrate <=> Nitrite. Nitrite + Acceptor + H2O <=> Nitrate + Reduced acceptor (R00798, EC 1.7.99.-). Catalysed by nitrate reductase / nitrite oxidoreductase, alpha subunit: narG (PLES_11031); nitrate reductase / nitrite oxidoreductase, beta subunit: narH (PLES_11041); assimilatory nitrate reductase catalytic subunit: PLES_35501; nitrate reductase gamma subunit: narI (PLES_11061); nitrate reductase (cytochrome): napA (PLES_41471); nitrate reductase (cytochrome), electron transfer subunit: napB (PLES_41481).
Alternative to step 1: Nitrate => Nitrite. 2 Ferrocytochrome + Nitrate <=> 2 Ferricytochrome + Nitrite + H2O (R03071, EC 1.9.6.1). Catalysed by nitrate reductase (cytochrome): napA.
2. Nitrite <=> Nitric oxide. Nitric oxide + H2O + Ferricytochrome c <=> Nitrite + Ferrocytochrome c + H+ (R00783, EC 1.7.2.1). Catalysed by nitrite reductase (NO-forming) / hydroxylamine reductase: nirS (PLES_05161). Alternatively: Nitric oxide + H2O + Oxidized azurin <=> Nitrite + Reduced azurin + H+ (R00785, EC 1.7.2.1). Catalysed by nitrite reductase (NO-forming) / hydroxylamine reductase: nirS.
3. Nitric oxide <=> Nitrous oxide. 2 Nitric oxide + 2 Ferrocytochrome c + 2 H+ <=> Nitrous oxide + 2 Ferricytochrome c + H2O (R00294, EC 1.7.2.5). Catalysed by nitric oxide reductase subunit C: norC (PLES_05201); nitric oxide reductase subunit B: norB (PLES_05211).
4. Nitrous oxide <=> Nitrogen. Nitrogen + 2 Ferricytochrome c + H2O <=> Nitrous oxide + 2 Ferrocytochrome c + 2 H+ (R02804, EC 1.7.2.4). Catalysed by nitrous-oxide reductase: nosZ (PLES_16681).

[Homoprotocatechuate degradation, homoprotocatechuate => 2-oxohept-3-enedioate (module M00533, complete in this genome)]
1. 3,4-Dihydroxyphenylacetate <=> 2-Hydroxy-5-carboxymethylmuconate semialdehyde. 3,4-Dihydroxyphenylacetate + Oxygen <=> 2-Hydroxy-5-carboxymethylmuconate semialdehyde (R03303, EC 1.13.11.15). Catalysed by 3,4-dihydroxyphenylacetate 2,3-dioxygenase: hpcB (PLES_08471).
2. 2-Hydroxy-5-carboxymethylmuconate semialdehyde <=> 5-Carboxymethyl-2-hydroxymuconate. 2-Hydroxy-5-carboxymethylmuconate semialdehyde + NAD+ + H2O <=> 5-Carboxymethyl-2-hydroxymuconate + NADH + H+ (R04418, EC 1.2.1.60). Catalysed by 5-carboxymethyl-2-hydroxymuconic-semialdehyde dehydrogenase: hpcC (PLES_08481).
3. 5-Carboxymethyl-2-hydroxymuconate <=> 5-Carboxy-2-oxohept-3-enedioate (R04379, EC 5.3.3.10). Catalysed by 5-carboxymethyl-2-hydroxymuconate isomerase: hpcD (PLES_08461), PLES_33571.
4. 5-Carboxy-2-oxohept-3-enedioate <=> 2-Hydroxyhepta-2,4-dienedioate. 5-Carboxy-2-oxohept-3-enedioate <=> 2-Hydroxyhepta-2,4-dienedioate + CO2 (R04380, EC 4.1.1.68). Catalysed by 5-oxopent-3-ene-1,2,5-tricarboxylate decarboxylase / 2-hydroxyhepta-2,4-diene-1,7-dioate isomerase: PLES_08491, PLES_08501.
5. 2-Hydroxyhepta-2,4-dienedioate <=> 2-Oxohept-3-enedioate. 2-Oxohept-3-enedioate <=> 2-Hydroxyhepta-2,4-dienedioate (R04134, EC 5.3.3.-). Catalysed by 5-oxopent-3-ene-1,2,5-tricarboxylate decarboxylase / 2-hydroxyhepta-2,4-diene-1,7-dioate isomerase: PLES_08491, PLES_08501.

[Entner-Doudoroff pathway, glucose-6P => glyceraldehyde-3P + pyruvate (module M00008, complete in this genome)]
1. beta-D-Glucose 6-phosphate <=> D-Glucono-1,5-lactone 6-phosphate. beta-D-Glucose 6-phosphate + NADP+ <=> D-Glucono-1,5-lactone 6-phosphate + NADPH + H+ (R02736, EC 1.1.1.363, 1.1.1.49). Catalysed by glucose-6-phosphate 1-dehydrogenase: zwf (PLES_18851), PLES_58341.
2. D-Glucono-1,5-lactone 6-phosphate <=> 6-Phospho-D-gluconate. D-Glucono-1,5-lactone 6-phosphate + H2O <=> 6-Phospho-D-gluconate (R02035, EC 3.1.1.31). Catalysed by 6-phosphogluconolactonase: pgl (PLES_18861); 6-phosphogluconolactonase: PLES_07231.
3. 6-Phospho-D-gluconate <=> 2-Dehydro-3-deoxy-6-phospho-D-gluconate. 6-Phospho-D-gluconate <=> 2-Dehydro-3-deoxy-6-phospho-D-gluconate + H2O (R02036, EC 4.2.1.12). Catalysed by phosphogluconate dehydratase: edd (PLES_18741).
4. 2-Dehydro-3-deoxy-6-phospho-D-gluconate <=> D-Glyceraldehyde 3-phosphate + Pyruvate (R05605, EC 4.1.2.14). Catalysed by 2-dehydro-3-deoxyphosphogluconate aldolase / (4S)-4-hydroxy-2-oxoglutarate aldolase: PLES_18871, PLES_19281.

[Assimilatory sulfate reduction, sulfate => H2S (module M00176, complete in this genome)]
1. Sulfate <=> Adenylyl sulfate. ATP + Sulfate <=> Diphosphate + Adenylyl sulfate (R00529, EC 2.7.7.4). Catalysed by bifunctional enzyme CysN/CysC: cysN (PLES_48211); sulfate adenylyltransferase subunit 2: cysD (PLES_48221).
2. Adenylyl sulfate <=> 3'-Phosphoadenylyl sulfate. ATP + Adenylyl sulfate <=> ADP + 3'-Phosphoadenylyl sulfate (R00509, EC 2.7.1.25). Catalysed by bifunctional enzyme CysN/CysC: cysN.
3. 3'-Phosphoadenylyl sulfate <=> Sulfite. Thioredoxin + 3'-Phosphoadenylyl sulfate <=> Thioredoxin disulfide + Sulfite + Adenosine 3',5'-bisphosphate (R02021, EC 1.8.4.8). Catalysed by phosphoadenosine phosphosulfate reductase: cysH (PLES_35731).
4. Sulfite <=> Hydrogen sulfide. Hydrogen sulfide + 3 NADP+ + 3 H2O <=> Sulfite + 3 NADPH + 3 H+ (R00858, EC 1.8.1.2). Catalysed by sulfite reductase (NADPH) flavoprotein alpha-component: PLES_48931; sulfite reductase (NADPH) hemoprotein beta-component: PLES_08411, cysI (PLES_34891).

[Catechol ortho-cleavage, catechol => 3-oxoadipate (module M00568, complete in this genome)]
1. Catechol <=> cis,cis-Muconate. Catechol + Oxygen <=> cis,cis-Muconate (R00817, EC 1.13.11.1). Catalysed by catechol 1,2-dioxygenase: catA (PLES_27881).
2. cis,cis-Muconate <=> (S)-5-Oxo-2,5-dihydrofuran-2-acetate (R06989, EC 5.5.1.1). Catalysed by muconate cycloisomerase: catB (PLES_27861).
3. (S)-5-Oxo-2,5-dihydrofuran-2-acetate <=> 2-Oxo-2,3-dihydrofuran-5-acetate (R06990, EC 5.3.3.4). Catalysed by muconolactone D-isomerase: catC (PLES_27871).
4. 2-Oxo-2,3-dihydrofuran-5-acetate <=> 3-Oxoadipate. 2-Oxo-2,3-dihydrofuran-5-acetate + H2O <=> 3-Oxoadipate (R02991, EC 3.1.1.24). Catalysed by 3-oxoadipate enol-lactonase: pcaD (PLES_02281), PLES_04761, PLES_18411.

[Assimilatory nitrate reduction, nitrate => ammonia (module M00531, complete in this genome)]
1. Nitrate <=> Nitrite. Reaction R00798 (narG, narH, PLES_35501, narI, napA, napB), as in step 1 of module M00529.
2. Nitrite <=> Ammonia. Ammonia + 3 NAD+ + 2 H2O <=> Nitrite + 3 NADH + 3 H+ (R00787, EC 1.7.1.4). Catalysed by nitrite reductase [NAD(P)H] small subunit: nirD (PLES_35491); nitrite reductase [NAD(P)H] large subunit: nirB (PLES_35481). Alternatively: Ammonia + 3 NADP+ + 2 H2O <=> Nitrite + 3 NADPH + 3 H+ (R00789, EC 1.7.1.4). Catalysed by nitrite reductase [NAD(P)H] small subunit: nirD; nitrite reductase [NAD(P)H] large subunit: nirB.

[Anthranilate degradation, anthranilate => catechol (module M00637, complete in this genome)]
1. Anthranilate <=> Catechol. Anthranilate + Oxygen + NADH + H+ <=> Catechol + Ammonia + CO2 + NAD+ (R00823, EC 1.14.12.1). Catalysed by anthranilate 1,2-dioxygenase (deaminating, decarboxylating) large subunit: antA (PLES_27831); anthranilate 1,2-dioxygenase (deaminating, decarboxylating) small subunit: antB (PLES_27821); anthranilate 1,2-dioxygenase reductase component: antC (PLES_27811). Alternatively: Anthranilate + Oxygen + NADPH + H+ <=> Catechol + Ammonia + CO2 + NADP+ (R00825, EC 1.14.12.1). Catalysed by anthranilate 1,2-dioxygenase (deaminating, decarboxylating) large subunit: antA; anthranilate 1,2-dioxygenase (deaminating, decarboxylating) small subunit: antB; anthranilate 1,2-dioxygenase reductase component: antC.

[Phosphate acetyltransferase-acetate kinase pathway, acetyl-CoA => acetate (module M00579, complete in this genome)]
1. Acetyl-CoA <=> Acetyl phosphate. Acetyl-CoA + Orthophosphate <=> CoA + Acetyl phosphate (R00230, EC 2.3.1.8). Catalysed by phosphate acetyltransferase: pta (PLES_44831).
2. Acetyl phosphate <=> Acetate. ATP + Acetate <=> ADP + Acetyl phosphate (R00315, EC 2.7.2.1). Catalysed by acetate kinase: ackA (PLES_44821).

[Reductive pentose phosphate cycle (Calvin cycle) (module M00165, partly present)]
1. CO2 + D-Ribulose 1,5-bisphosphate <=> 3-Phospho-D-glycerate. Reaction R00024. No gene is listed for this step.
2. 3-Phospho-D-glycerate <=> 3-Phospho-D-glyceroyl phosphate. ATP + 3-Phospho-D-glycerate <=> ADP + 3-Phospho-D-glyceroyl phosphate (R01512, EC 2.7.2.3). Catalysed by phosphoglycerate kinase: pgk (PLES_05501).
3. 3-Phospho-D-glyceroyl phosphate <=> D-Glyceraldehyde 3-phosphate. D-Glyceraldehyde 3-phosphate + Orthophosphate + NAD+ <=> 3-Phospho-D-glyceroyl phosphate + NADH + H+ (R01061, EC 1.2.1.12). Catalysed by glyceraldehyde 3-phosphate dehydrogenase (phosphorylating): gapA (PLES_18731), PLES_20611.
4. D-Glyceraldehyde 3-phosphate <=> Glycerone phosphate (R01015, EC 5.3.1.1). Catalysed by triosephosphate isomerase (TIM): tpiA (PLES_51331).
5. D-Glyceraldehyde 3-phosphate + Glycerone phosphate <=> D-Fructose 1,6-bisphosphate. D-Fructose 1,6-bisphosphate <=> Glycerone phosphate + D-Glyceraldehyde 3-phosphate (R01068, EC 4.1.2.13). Catalysed by fructose-bisphosphate aldolase, class II: fda (PLES_05531).
6. D-Fructose 1,6-bisphosphate <=> D-Fructose 6-phosphate. D-Fructose 1,6-bisphosphate + H2O <=> D-Fructose 6-phosphate + Orthophosphate (R00762, EC 3.1.3.11). Catalysed by fructose-1,6-bisphosphatase I: fbp (PLES_55001).
7. D-Fructose 6-phosphate + D-Glyceraldehyde 3-phosphate <=> D-Erythrose 4-phosphate + D-Xylulose 5-phosphate. Reaction R01067 (tktA), as in step 1 of module M00007.
8. D-Erythrose 4-phosphate + Glycerone phosphate <=> Sedoheptulose 1,7-bisphosphate. Sedoheptulose 1,7-bisphosphate <=> Glycerone phosphate + D-Erythrose 4-phosphate (R01829, EC 4.1.2.13). Catalysed by fructose-bisphosphate aldolase, class II: fda.
9. From the product of step 7: D-Erythrose 4-phosphate + D-Fructose 6-phosphate <=> Sedoheptulose 7-phosphate + D-Glyceraldehyde 3-phosphate. Reaction R08575 (tal), as in step 2 of module M00007.
10. From the product of step 8: Sedoheptulose 1,7-bisphosphate <=> Sedoheptulose 7-phosphate. Reaction R01845. No gene is listed for this step.
11. Sedoheptulose 7-phosphate + D-Glyceraldehyde 3-phosphate <=> D-Ribose 5-phosphate + D-Xylulose 5-phosphate. Reaction R01641 (tktA), as in step 3 of module M00007.
12. D-Ribose 5-phosphate <=> D-Ribulose 5-phosphate. Reaction R01056 (rpiA), as in step 5 of module M00007.
13. From the product of step 11: D-Xylulose 5-phosphate <=> D-Ribulose 5-phosphate. Reaction R01529 (rpe), as in step 4 of module M00007.
14. D-Ribulose 5-phosphate <=> D-Ribulose 1,5-bisphosphate. Reaction R01523. No gene is listed for this step.

[Pentose phosphate pathway (Pentose phosphate cycle) (module M00004, partly present)]
1. beta-D-Glucose 6-phosphate <=> D-Glucono-1,5-lactone 6-phosphate. Reaction R02736 (zwf, PLES_58341), as in step 1 of module M00008. Alternatively: beta-D-Glucose 6-phosphate + NAD+ <=> D-Glucono-1,5-lactone 6-phosphate + NADH + H+ (R10907, EC 1.1.1.363). Catalysed by glucose-6-phosphate 1-dehydrogenase: zwf, PLES_58341.
2. D-Glucono-1,5-lactone 6-phosphate <=> 6-Phospho-D-gluconate. Reaction R02035 (pgl, PLES_07231), as in step 2 of module M00008.
3. 6-Phospho-D-gluconate <=> D-Ribulose 5-phosphate. Reaction R01528 or R10221. No gene is listed for this step.
4. D-Ribulose 5-phosphate <=> D-Xylulose 5-phosphate. Reaction R01529 (rpe), as in step 4 of module M00007.
5. From the product of step 3: D-Ribulose 5-phosphate <=> D-Ribose 5-phosphate. Reaction R01056 (rpiA), as in step 5 of module M00007.
6. D-Ribose 5-phosphate + D-Xylulose 5-phosphate <=> Sedoheptulose 7-phosphate + D-Glyceraldehyde 3-phosphate. Reaction R01641 (tktA), as in step 3 of module M00007.
7. Sedoheptulose 7-phosphate + D-Glyceraldehyde 3-phosphate <=> D-Erythrose 4-phosphate + D-Fructose 6-phosphate. Reaction R08575 (tal), as in step 2 of module M00007.
8. D-Erythrose 4-phosphate + D-Xylulose 5-phosphate <=> D-Fructose 6-phosphate + D-Glyceraldehyde 3-phosphate. Reaction R01067 (tktA), as in step 1 of module M00007.
9. D-Fructose 6-phosphate <=> alpha-D-Glucose 6-phosphate. alpha-D-Glucose 6-phosphate <=> D-Fructose 6-phosphate (R13199, EC 5.3.1.9). Catalysed by glucose-6-phosphate isomerase: pgi (PLES_51171).
10. alpha-D-Glucose 6-phosphate <=> beta-D-Glucose 6-phosphate (R02739, EC 5.1.3.15, 5.3.1.9). Catalysed by glucose-6-phosphate 1-epimerase: PLES_58171; glucose-6-phosphate isomerase: pgi.

[Reductive citrate cycle (Arnon-Buchanan cycle) (module M00173, partly present)]
1. Acetyl-CoA <=> Pyruvate. Reaction R01196 or R10866. No gene is listed for this step.
2. Pyruvate <=> Phosphoenolpyruvate. ATP + Pyruvate + H2O <=> AMP + Phosphoenolpyruvate + Orthophosphate (R00199, EC 2.7.9.2). Catalysed by pyruvate, water dikinase: ppsA (PLES_35591).
3. Phosphoenolpyruvate <=> Oxaloacetate. Orthophosphate + Oxaloacetate <=> H2O + Phosphoenolpyruvate + CO2 (R00345, EC 4.1.1.31). Catalysed by phosphoenolpyruvate carboxylase: ppc (PLES_12971).
Alternative to steps 2-3: Pyruvate <=> Oxaloacetate. ATP + Pyruvate + HCO3- <=> ADP + Orthophosphate + Oxaloacetate (R00344, EC 6.4.1.1). Catalysed by pyruvate carboxylase subunit A: PLES_58311; pyruvate carboxylase subunit B: PLES_58301.
4. Oxaloacetate <=> (S)-Malate. Reaction R00342. No gene is listed for this step.
5. (S)-Malate <=> Fumarate. Reaction R01082 (PLES_47111, fumC2, fumC1), as in step 7 of module M00982.
6. Fumarate <=> Succinate. Reaction R02164 (sdhA, sdhB, sdhC, sdhD), as in step 6 of module M00982.
7. Succinate <=> Succinyl-CoA. ATP + Succinate + CoA <=> ADP + Orthophosphate + Succinyl-CoA (R00405, EC 6.2.1.5). Catalysed by succinyl-CoA synthetase alpha subunit: sucD (PLES_37381); succinyl-CoA synthetase beta subunit: sucC (PLES_37391).
8. Succinyl-CoA <=> 2-Oxoglutarate. Reaction R01197. No gene is listed for this step.
9. 2-Oxoglutarate <=> Isocitrate. Isocitrate + NADP+ <=> 2-Oxoglutarate + CO2 + NADPH + H+ (R00267, EC 1.1.1.42). Catalysed by isocitrate dehydrogenase: idh (PLES_24811), icd (PLES_24821).
10. Isocitrate <=> cis-Aconitate. Isocitrate <=> cis-Aconitate + H2O (R01900, EC 4.2.1.3). Catalysed by aconitate hydratase: acnA; aconitate hydratase 2 / 2-methylisocitrate dehydratase: acnB.
11. cis-Aconitate <=> Citrate. Citrate <=> cis-Aconitate + H2O (R01325, EC 4.2.1.3). Catalysed by aconitate hydratase: acnA; aconitate hydratase 2 / 2-methylisocitrate dehydratase: acnB.
12. Citrate <=> (3S)-Citryl-CoA. Reaction R01322. No gene is listed for this step.
13. (3S)-Citryl-CoA <=> Oxaloacetate + Acetyl-CoA. Reaction R00354. No gene is listed for this step.

[Lysine degradation, bacteria, L-lysine => glutarate => succinate/acetyl-CoA (module M00957, partly present)]
1. L-Lysine <=> 5-Aminopentanamide. Reaction R00449. No gene is listed for this step.
2. 5-Aminopentanamide <=> 5-Aminopentanoate. Reaction R02273. No gene is listed for this step.
3. 5-Aminopentanoate <=> 5-Oxopentanoate. 5-Aminopentanoate + 2-Oxoglutarate <=> 5-Oxopentanoate + L-Glutamate (R02274, EC 2.6.1.48). Catalysed by 5-aminovalerate/4-aminobutyrate aminotransferase: gabT (PLES_02621).
4. 5-Oxopentanoate <=> Glutarate. 5-Oxopentanoate + NAD+ + H2O <=> Glutarate + NADH + H+ (R02401, EC 1.2.1.20). Catalysed by succinate-semialdehyde dehydrogenase / glutarate-semialdehyde dehydrogenase: gabD (PLES_02611).
5. Glutarate + 2-Oxoglutarate <=> (S)-2-Hydroxyglutarate + Succinate. Reaction R12216. No gene is listed for this step.
6. (S)-2-Hydroxyglutarate <=> 2-Oxoglutarate. Reaction R12217. No gene is listed for this step.
7. From the product of step 4: Glutarate <=> Glutaryl-CoA. Glutarate + Succinyl-CoA <=> Glutaryl-CoA + Succinate (R13035, EC 2.8.3.-). Catalysed by glutaryl-CoA transferase: PLES_04421.
8. Glutaryl-CoA <=> Crotonoyl-CoA. Glutaryl-CoA + Electron-transferring flavoprotein <=> Crotonoyl-CoA + Reduced electron-transferring flavoprotein + CO2 (R02488, EC 1.3.8.6). Catalysed by glutaryl-CoA dehydrogenase: gcdH (PLES_04431).
9. Crotonoyl-CoA <=> (S)-3-Hydroxybutanoyl-CoA. (S)-3-Hydroxybutanoyl-CoA <=> Crotonoyl-CoA + H2O (R03026, EC 4.2.1.17). Catalysed by enoyl-CoA hydratase: PLES_14431, PLES_36971; 3-hydroxyacyl-CoA dehydrogenase / enoyl-CoA hydratase / 3-hydroxybutyryl-CoA epimerase: PLES_35921; 3-hydroxyacyl-CoA dehydrogenase / enoyl-CoA hydratase / 3-hydroxybutyryl-CoA epimerase / enoyl-CoA isomerase: faoA (PLES_20481).
10. (S)-3-Hydroxybutanoyl-CoA <=> Acetoacetyl-CoA. (S)-3-Hydroxybutanoyl-CoA + NAD+ <=> Acetoacetyl-CoA + NADH + H+ (R01975, EC 1.1.1.35). Catalysed by 3-hydroxyacyl-CoA dehydrogenase / enoyl-CoA hydratase / 3-hydroxybutyryl-CoA epimerase: PLES_35921; 3-hydroxyacyl-CoA dehydrogenase / enoyl-CoA hydratase / 3-hydroxybutyryl-CoA epimerase / enoyl-CoA isomerase: faoA.
11. Acetoacetyl-CoA <=> Acetyl-CoA. 2 Acetyl-CoA <=> CoA + Acetoacetyl-CoA (R00238, EC 2.3.1.16, 2.3.1.9). Catalysed by acetyl-CoA C-acetyltransferase: PLES_10521, PLES_27411, atoB (PLES_33221), PLES_35931, PLES_51701; acetyl-CoA acyltransferase: PLES_16061, foaB (PLES_20491), PLES_21231.

[Formaldehyde assimilation, serine pathway (module M00346, partly present)]
1. Glycine <=> L-Serine. 5,10-Methylenetetrahydrofolate + Glycine + H2O <=> Tetrahydrofolate + L-Serine (R00945, EC 2.1.2.1). Catalysed by glycine hydroxymethyltransferase: glyA2 (PLES_28501), glyA3 (PLES_49871), glyA1 (PLES_58101).
2. L-Serine <=> Hydroxypyruvate. Reaction R00588. No gene is listed for this step.
3. Hydroxypyruvate <=> D-Glycerate. D-Glycerate + NAD+ <=> Hydroxypyruvate + NADH + H+ (R01388, EC 1.1.1.29, 1.1.1.81). Catalysed by glycerate dehydrogenase: hprA (PLES_50111); glyoxylate/hydroxypyruvate/2-ketogluconate reductase: PLES_10811.
4. D-Glycerate <=> 2-Phospho-D-glycerate. D-Glycerate + ATP <=> 2-Phospho-D-glycerate + ADP (R08572, EC 2.7.1.165). Catalysed by glycerate 2-kinase: PLES_42711; glycerate 2-kinase: PLES_39131.
5. 2-Phospho-D-glycerate <=> Phosphoenolpyruvate. 2-Phospho-D-glycerate <=> Phosphoenolpyruvate + H2O (R00658, EC 4.2.1.11). Catalysed by enolase 1/2/3: eno (PLES_14001).
6. Phosphoenolpyruvate <=> Oxaloacetate. Reaction R00345 (ppc), as in step 3 of module M00173.
7. Oxaloacetate <=> (S)-Malate. Reaction R00342. No gene is listed for this step.
8. (S)-Malate <=> L-Malyl-CoA. Reaction R01256. No gene is listed for this step.
9. L-Malyl-CoA <=> Glyoxylate. Reaction R00473. No gene is listed for this step.
10. Glyoxylate <=> Glycine. Reaction R00588. No gene is listed for this step.

[Ectoine biosynthesis, aspartate => ectoine (module M00033, partly present)]
1. L-Aspartate <=> 4-Phospho-L-aspartate. ATP + L-Aspartate <=> ADP + 4-Phospho-L-aspartate (R00480, EC 2.7.2.4). Catalysed by aspartate kinase: lysC (PLES_44121).
2. 4-Phospho-L-aspartate <=> L-Aspartate 4-semialdehyde. L-Aspartate 4-semialdehyde + Orthophosphate + NADP+ <=> 4-Phospho-L-aspartate + NADPH + H+ (R02291, EC 1.2.1.11). Catalysed by aspartate-semialdehyde dehydrogenase: asd (PLES_19421).
3. L-Aspartate 4-semialdehyde <=> L-2,4-Diaminobutanoate. L-Glutamate + L-Aspartate 4-semialdehyde <=> 2-Oxoglutarate + L-2,4-Diaminobutanoate (R06977, EC 2.6.1.76). Catalysed by diaminobutyrate-2-oxoglutarate transaminase: pvdH (PLES_28831), PLES_30951.
4. L-2,4-Diaminobutanoate <=> N(gamma)-Acetyldiaminobutyrate. Reaction R06978. No gene is listed for this step.
5. N(gamma)-Acetyldiaminobutyrate <=> Ectoine. Reaction R06979. No gene is listed for this step.

[Dimethylsulfoniopropionate (DMSP) degradation, demethylation pathway, DMSP => methanethiol (module M00990, partly present)]
1. S,S-Dimethyl-beta-propiothetin <=> 3-(Methylthio)propanoate. Reaction R10333. No gene is listed for this step.
2. 3-(Methylthio)propanoate <=> 3-(Methylthio)propanoyl-CoA. ATP + 3-(Methylthio)propanoate + CoA <=> AMP + Diphosphate + 3-(Methylthio)propanoyl-CoA (R10820, EC 6.2.1.44). Catalysed by 3-(methylthio)propionyl---CoA ligase: PLES_07291, PLES_30991.
3. 3-(Methylthio)propanoyl-CoA <=> 3-(Methylthio)acryloyl-CoA. 3-(Methylthio)propanoyl-CoA + Acceptor <=> 3-(Methylthio)acryloyl-CoA + Reduced acceptor (R11130, EC 1.3.99.41). Catalysed by 3-(methylsulfanyl)propanoyl-CoA dehydrogenase: PLES_05031, PLES_05041, PLES_05051, PLES_07281, PLES_40281, PLES_55811.
4. 3-(Methylthio)acryloyl-CoA <=> Methanethiol + Acetaldehyde. Reaction R10936. No gene is listed for this step.
